Cardiolipin Biosynthesis CL(i-13:0/14:0/i-22:0/i-24:0) (SMP0231638)

Organism: Homo sapiens
Category: Metabolite Pathway / Metabolic

Summary
Cardiolipin (CL) is an important component of the inner mitochondrial membrane where it constitutes about 20% of the total lipid composition. It is essential for the optimal function of numerous enzymes that are involved in mitochondrial energy metabolism (Wikipedia). Cardiolipin biosynthesis occurs mainly in the mitochondria, but there also exists an alternative synthesis route for CDP-diacylglycerol that takes place in the endoplasmic reticulum. This second route may supplement this pathway. All membrane-localized enzymes are coloured dark green in the image. First, dihydroxyacetone phosphate (or glycerone phosphate) from glycolysis is used by the cytosolic enzyme glycerol-3-phosphate dehydrogenase [NAD(+)] to synthesize sn-glycerol 3-phosphate. Second, the mitochondrial outer membrane enzyme glycerol-3-phosphate acyltransferase esterifies an acyl-group to the sn-1 position of sn-glycerol 3-phosphate to form 1-acyl-sn-glycerol 3-phosphate (lysophosphatidic acid or LPA). Third, the enzyme 1-acyl-sn-glycerol-3-phosphate acyltransferase converts LPA into phosphatidic acid (PA or 1,2-diacyl-sn-glycerol 3-phosphate) by esterifying an acyl-group to the sn-2 position of the glycerol backbone. PA is then transferred to the inner mitochondrial membrane to continue cardiolipin synthesis. Fourth, magnesium-dependent phosphatidate cytidylyltransferase catalyzes the conversion of PA into CDP-diacylglycerol. Fifth, CDP-diacylglycerol--glycerol-3-phosphate 3-phosphatidyltransferase synthesizes phosphatidylglycerophosphate (PGP). Sixth, phosphatidylglycerophosphatase and protein-tyrosine phosphatase dephosphorylates PGP to form phosphatidylglycerol (PG). Last, cardiolipin synthase catalyzes the synthesis of cardiolipin by transferring a phosphatidyl group from a second CDP-diacylglycerol to PG. It requires a divalent metal cation cofactor.

Reactions among these elements
1. Dihydroxyacetone phosphate + NADH => Glycerol 3-phosphate + NAD; enzyme: Glycerol-3-phosphate dehydrogenase [NAD(+)], cytoplasmic (GPD1)
2. Isotridecanoyl-CoA + Glycerol 3-phosphate => Coenzyme A + LysoPA(i-13:0/0:0); enzyme: Glycerol-3-phosphate acyltransferase (GPAM)

Proteins
Glycerol-3-phosphate dehydrogenase [NAD(+)], cytoplasmic (GPD1, P21695); 1-Acyl-sn-glycerol-3-phosphate acyltransferase epsilon (AGPAT5, Q9NUQ2); Phosphatidate cytidylyltransferase 2 (CDS2, O95674); CDP-diacylglycerol--glycerol-3-phosphate 3-phosphatidyltransferase, mitochondrial (PGS1, Q32NB8); Phosphatidylglycerophosphatase and protein-tyrosine phosphatase 1 (PTPMT1, Q8WUK0); Cardiolipin synthase (CRLS1, Q9UJA2); Glycerol-3-phosphate acyltransferase

Genes in the diagram
GPAM

Metabolites
CDP-DG(i-22:0/i-24:0); Coenzyme A; Cytidine monophosphate; Cytidine triphosphate; Dihydroxyacetone phosphate; Glycerol 3-phosphate; Hydrogen Ion; Isotridecanoyl-CoA; LysoPA(i-13:0/0:0); NAD; NADH; PG(16:0/16:0); Phosphate; Pyrophosphate; Tetradecanoyl-CoA ; Water

References
PMID 16678169, PMID 21173190, PMID 22409430, PMID 18238778, PMID 16460752, PMID 24549054, PMID 7772607, PMID 14702039, PMID 17974005